Transport, Inner Membrane in Cellulomonas massiliensis JC225
Subsystem of EMBL GEMs Cellulomonas massiliensis JC225, a genome-scale metabolic model of Cellulomonas massiliensis JC225. It holds 93 reactions and 44 genes.
The model file names no subsystems; reactions are grouped by the subsystem or pathway that their identifiers have in BiGG, VMH, KEGG or MetaCyc, so a group may be only a fragment of its pathway.

1. 1,2 diacylglycerol transport via flipping (periplasm to cytoplasm, n-C12:0)
   1,2-Diacyl-sn-glycerol (didodecanoyl, n-C12:0) [periplasm] -> 1,2-Diacyl-sn-glycerol (didodecanoyl, n-C12:0) [cytosol]

2. 1,2 diacylglycerol transport via flipping (periplasm to cytoplasm, n-C16:0)
   1,2-Diacyl-sn-glycerol (dihexadecanoyl, n-C16:0) [periplasm] -> 1,2-Diacyl-sn-glycerol (dihexadecanoyl, n-C16:0) [cytosol]

3. 1,2 diacylglycerol transport via flipping (periplasm to cytoplasm, n-C16:1)
   1,2-Diacyl-sn-glycerol (dihexadec-9-enoyl, n-C16:1) [periplasm] -> 1,2-Diacyl-sn-glycerol (dihexadec-9-enoyl, n-C16:1) [cytosol]

4. 2-Acyl-sn-glycero-3-phosphoethanolamine (n-C12:0) transporter via facilitated diffusion (periplasm)
   2-Acyl-sn-glycero-3-phosphoethanolamine (n-C12:0) [periplasm] -> 2-Acyl-sn-glycero-3-phosphoethanolamine (n-C12:0) [cytosol]

5. 2-Acyl-sn-glycero-3-phosphoethanolamine (n-C14:0) transporter via facilitated diffusion (periplasm)
   2-Acyl-sn-glycero-3-phosphoethanolamine (n-C14:0) [periplasm] -> 2-Acyl-sn-glycero-3-phosphoethanolamine (n-C14:0) [cytosol]

6. 2-Acyl-sn-glycero-3-phosphoethanolamine (n-C14:1) transporter via facilitated diffusion (periplasm)
   2-Acyl-sn-glycero-3-phosphoethanolamine (n-C14:1) [periplasm] -> 2-Acyl-sn-glycero-3-phosphoethanolamine (n-C14:1) [cytosol]

7. 2-Acyl-sn-glycero-3-phosphoethanolamine (n-C16:0) transporter via facilitated diffusion (periplasm)
   2-Acyl-sn-glycero-3-phosphoethanolamine (n-C16:0) [periplasm] -> 2-Acyl-sn-glycero-3-phosphoethanolamine (n-C16:0) [cytosol]

8. 2-Acyl-sn-glycero-3-phosphoethanolamine (n-C16:1) transporter via facilitated diffusion (periplasm)
   2-Acyl-sn-glycero-3-phosphoethanolamine (n-C16:1) [periplasm] -> 2-Acyl-sn-glycero-3-phosphoethanolamine (n-C16:1) [cytosol]

9. 2-Acyl-sn-glycero-3-phosphoethanolamine (n-C18:0) transporter via facilitated diffusion (periplasm)
   2-Acyl-sn-glycero-3-phosphoethanolamine (n-C18:0) [periplasm] -> 2-Acyl-sn-glycero-3-phosphoethanolamine (n-C18:0) [cytosol]

10. 2-Acyl-sn-glycero-3-phosphoethanolamine (n-C18:1) transporter via facilitated diffusion (periplasm)
   2-Acyl-sn-glycero-3-phosphoethanolamine (n-C18:1) [periplasm] -> 2-Acyl-sn-glycero-3-phosphoethanolamine (n-C18:1) [cytosol]

11. 2-Acyl-sn-glycero-3-phosphoglycerol (n-C12:0) transporter via facilitated diffusion (periplasm)
   2-Acyl-sn-glycero-3-phosphoglycerol (n-C12:0) [periplasm] -> 2-Acyl-sn-glycero-3-phosphoglycerol (n-C12:0) [cytosol]

12. 2-Acyl-sn-glycero-3-phosphoglycerol (n-C14:0) transporter via facilitated diffusion (periplasm)
   2-Acyl-sn-glycero-3-phosphoglycerol (n-C14:0) [periplasm] -> 2-Acyl-sn-glycero-3-phosphoglycerol (n-C14:0) [cytosol]

13. 2-Acyl-sn-glycero-3-phosphoglycerol (n-C16:0) transporter via facilitated diffusion (periplasm)
   2-Acyl-sn-glycero-3-phosphoglycerol (n-C16:0) [periplasm] -> 2-Acyl-sn-glycero-3-phosphoglycerol (n-C16:0) [cytosol]

14. 2-Acyl-sn-glycero-3-phosphoglycerol (n-C18:0) transporter via facilitated diffusion (periplasm)
   2-Acyl-sn-glycero-3-phosphoglycerol (n-C18:0) [periplasm] -> 2-Acyl-sn-glycero-3-phosphoglycerol (n-C18:0) [cytosol]

15. 2-Acyl-sn-glycero-3-phosphoglycerol (n-C18:1) transporter via facilitated diffusion (periplasm)
   2-Acyl-sn-glycero-3-phosphoglycerol (n-C18:1) [periplasm] -> 2-Acyl-sn-glycero-3-phosphoglycerol (n-C18:1) [cytosol]

16. 4 hydroxyphenylacetate transport in via proton symport periplasm
   H+ [periplasm] + 4-Hydroxyphenylacetate [periplasm] -> H+ [cytosol] + 4-Hydroxyphenylacetate [cytosol]
   Genes: WP_019136001.1

17. N-Acetyl-D-glucosamine transport via PEP:Pyr PTS  (periplasm)
   Phosphoenolpyruvate [cytosol] + N-Acetyl-D-glucosamine [periplasm] -> N-Acetyl-D-glucosamine 6-phosphate [cytosol] + Pyruvate [cytosol]
   Genes: (WP_019135999.1 and WP_019136004.1) or (WP_019135999.1 and WP_019136000.1 and WP_019136405.1)

18. Adenine transport via proton symport (reversible) (periplasm)
   Adenine [periplasm] + H+ [periplasm] <-> Adenine [cytosol] + H+ [cytosol]
   Genes: WP_019136103.1

19. Adenosine transport in via proton symport (periplasm)
   Adenosine [periplasm] + H+ [periplasm] <-> Adenosine [cytosol] + H+ [cytosol]

20. L-arabinose transport via proton antiport (periplasm)
   L-Arabinose [cytosol] + H+ [periplasm] -> H+ [cytosol] + L-Arabinose [periplasm]
   Genes: WP_019136795.1

21. Arsenite efflux via ATP hydrolysis (periplasm), EC 3.6.3.16
   Arsenite [cytosol] + ATP [cytosol] + H2O [cytosol] -> ADP [cytosol] + H+ [cytosol] + Phosphate [cytosol] + Arsenite [periplasm]
   Genes: WP_019136881.1

22. Arsenate reversible transport via symport (periplasm)
   H+ [periplasm] + Arsenate [periplasm] <-> Arsenate [cytosol] + H+ [cytosol]
   Genes: WP_019136205.1

23. Butanesulfonate transport via ABC system (periplasm)
   ATP [cytosol] + H2O [cytosol] + Butanesulfonate [periplasm] -> ADP [cytosol] + Butanesulfonate [cytosol] + H+ [cytosol] + Phosphate [cytosol]

24. Butyrate transport via proton symport, reversible (periplasm)
   Butyrate (n-C4:0) [periplasm] + H+ [periplasm] <-> Butyrate (n-C4:0) [cytosol] + H+ [cytosol]

25. Calcium transport via ABC system (periplasm), EC 3.6.3.8
   ATP [cytosol] + H2O [cytosol] + Calcium [periplasm] -> ADP [cytosol] + Calcium [cytosol] + H+ [cytosol] + Phosphate [cytosol]
   Genes: WP_019136355.1

26. L-Cysteinylglycine (Cys-Gly) transport via ABC system (periplasm)
   ATP [cytosol] + H2O [cytosol] + Cys-Gly [periplasm] -> ADP [cytosol] + Cys-Gly [cytosol] + H+ [cytosol] + Phosphate [cytosol]

27. CO2 transporter via diffusion (periplasm)
   CO2 [periplasm] <-> CO2 [cytosol]
   Genes: none (spontaneous)

28. L-cysteine uptake via ABC system (periplasm), EC 3.6.3.21
   ATP [cytosol] + H2O [cytosol] + L-Cysteine [periplasm] -> ADP [cytosol] + L-Cysteine [cytosol] + H+ [cytosol] + Phosphate [cytosol]
   Genes: WP_019135011.1 and WP_019137370.1 and WP_019137470.1

29. Cytidine transport in via proton symport (periplasm)
   Cytidine [periplasm] + H+ [periplasm] <-> Cytidine [cytosol] + H+ [cytosol]

30. D-alanine transport in via proton symport (periplasm)
   D-Alanine [periplasm] + H+ [periplasm] -> D-Alanine [cytosol] + H+ [cytosol]

31. D-arabinose transport via proton antiport (periplasm)
   H+ [periplasm] + D Arabinose [cytosol] -> H+ [cytosol] + D Arabinose [periplasm]
   Genes: WP_019135075.1 or WP_019136795.1

32. Ethanesulfonate transport via ABC system (periplasm)
   ATP [cytosol] + H2O [cytosol] + Ethanesulfonate [periplasm] -> ADP [cytosol] + Ethanesulfonate [cytosol] + H+ [cytosol] + Phosphate [cytosol]

33. Ethanol reversible transport via diffusion (periplasm)
   Ethanol [periplasm] <-> Ethanol [cytosol]
   Genes: none (spontaneous)

34. Iron (II) transport via ABC system (GTP) (periplasm)
   GTP [cytosol] + H2O [cytosol] + Fe2+ [periplasm] -> Fe2+ [cytosol] + GDP [cytosol] + H+ [cytosol] + Phosphate [cytosol]
   Genes: WP_019136728.1

35. Iron (III) transport via ABC system (GTP) (periplasm)
   GTP [cytosol] + H2O [cytosol] + Fe3+ [periplasm] -> Fe3+ [cytosol] + GDP [cytosol] + H+ [cytosol] + Phosphate [cytosol]
   Genes: WP_019136728.1

36. D-galactose transport via ABC system (periplasm), EC 3.6.3.17
   ATP [cytosol] + H2O [cytosol] + D-Galactose [periplasm] -> ADP [cytosol] + D-Galactose [cytosol] + H+ [cytosol] + Phosphate [cytosol]
   Genes: (WP_019136549.1 and WP_019136550.1 and WP_019136551.1 and WP_026075370.1) or (WP_019136550.1 and WP_019136551.1 and WP_026075370.1 and WP_051016038.1)

37. D-galacturonate transport via proton symport, reversible (periplasm)
   D-Galacturonate [periplasm] + H+ [periplasm] <-> D-Galacturonate [cytosol] + H+ [cytosol]
   Genes: WP_019134908.1

38. D-gluconate transport via proton symport, reversible (periplasm)
   D-Gluconate [periplasm] + H+ [periplasm] <-> D-Gluconate [cytosol] + H+ [cytosol]
   Genes: WP_019135253.1

39. D-glucose transport in via proton symport (periplasm)
   D-Glucose [periplasm] + H+ [periplasm] -> D-Glucose [cytosol] + H+ [cytosol]
   Genes: WP_019136202.1

40. D-glucuronate transport via proton symport, reversible (periplasm)
   D-Glucuronate [periplasm] + H+ [periplasm] <-> D-Glucuronate [cytosol] + H+ [cytosol]
   Genes: WP_019134908.1

41. Na+/glutamate symport (periplasm)
   L-Glutamate [periplasm] + Sodium [periplasm] -> L-Glutamate [cytosol] + Sodium [cytosol]

42. Glycerol-3-phosphate : phosphate antiporter (periplasm)
   Phosphate [cytosol] + Glycerol 3-phosphate [periplasm] -> Glycerol 3-phosphate [cytosol] + Phosphate [periplasm]

43. D-glycerate transport via proton symport, reversible (periplasm)
   (R)-Glycerate [periplasm] + H+ [periplasm] <-> (R)-Glycerate [cytosol] + H+ [cytosol]
   Genes: WP_019135111.1

44. Glycerol transport via channel (periplasm)
   Glycerol [cytosol] <-> Glycerol [periplasm]
   Genes: none (spontaneous)

45. Guanosine transport in via proton symport (periplasm)
   Guanosine [periplasm] + H+ [periplasm] -> Guanosine [cytosol] + H+ [cytosol]

46. Glutathione export via ABC system (cytoplasm to periplasm)
   ATP [cytosol] + Reduced glutathione [cytosol] + H2O [cytosol] -> ADP [cytosol] + H+ [cytosol] + Phosphate [cytosol] + Reduced glutathione [periplasm]
   Genes: WP_019136410.1

47. H2O transport via diffusion (periplasm)
   H2O [periplasm] <-> H2O [cytosol]
   Genes: WP_019136435.1 (can also be spontaneous)

48. Hydrogen transport diffusion (periplasm)
   H2 [periplasm] <-> H2 [cytosol]
   Genes: none (spontaneous)

49. Hexanoate transport via proton symport, reversible (periplasm)
   H+ [periplasm] + Hexanoate (n-C6:0) [periplasm] <-> H+ [cytosol] + Hexanoate (n-C6:0) [cytosol]

50. Isethionate transport via ABC system (periplasm)
   ATP [cytosol] + H2O [cytosol] + Isethionic acid [periplasm] -> ADP [cytosol] + H+ [cytosol] + Isethionic acid [cytosol] + Phosphate [cytosol]

51. Lactose transport via proton aniport (periplasm)
   Lactose [cytosol] + H+ [periplasm] -> H+ [cytosol] + Lactose [periplasm]
   Genes: WP_019136795.1

52. L-leucine transport via ABC system (periplasm)
   ATP [cytosol] + H2O [cytosol] + L-Leucine [periplasm] -> ADP [cytosol] + H+ [cytosol] + L-Leucine [cytosol] + Phosphate [cytosol]
   Genes: WP_019137262.1 and WP_019137263.1 and WP_019137264.1 and WP_019137265.1 and WP_081596404.1

53. L-lysine transport out via proton antiport (cytoplasm to periplasm)
   L-Lysine [cytosol] + H+ [periplasm] -> H+ [cytosol] + L-Lysine [periplasm]
   Genes: WP_081596382.1

54. Methanol reversible transport via diffusion (periplasm)
   Methanol [periplasm] <-> Methanol [cytosol]
   Genes: none (spontaneous)

55. Manganese (Mn+2) transport in via proton symport (periplasm)
   H+ [periplasm] + Mn2+ [periplasm] -> H+ [cytosol] + Mn2+ [cytosol]
   Genes: WP_019135446.1

56. Methanesulfonate transport via ABC system (periplasm)
   ATP [cytosol] + H2O [cytosol] + Methanesulfonate [periplasm] -> ADP [cytosol] + H+ [cytosol] + Methanesulfonate [cytosol] + Phosphate [cytosol]

57. Oxalate:Formate antiporter (periplasm)
   Formate [cytosol] + Oxalate [periplasm] <-> Oxalate [cytosol] + Formate [periplasm]

58. Phosphatidate transport via ABC system (n-C12:0, periplasm)
   ATP [cytosol] + H2O [cytosol] + 1,2-didodecanoyl-sn-glycerol 3-phosphate [cytosol] -> ADP [cytosol] + H+ [cytosol] + Phosphate [cytosol] + 1,2-didodecanoyl-sn-glycerol 3-phosphate [periplasm]
   Genes: WP_019135470.1 or WP_019137339.1

59. Phosphatidate transport via ABC system (n-C14:0, periplasm)
   ATP [cytosol] + H2O [cytosol] + 1,2-ditetradecanoyl-sn-glycerol 3-phosphate [cytosol] -> ADP [cytosol] + H+ [cytosol] + Phosphate [cytosol] + 1,2-ditetradecanoyl-sn-glycerol 3-phosphate [periplasm]
   Genes: WP_019135470.1 or WP_019137339.1

60. Phosphatidate transport via ABC system (n-C16:0, periplasm)
   ATP [cytosol] + H2O [cytosol] + 1,2-dihexadecanoyl-sn-glycerol 3-phosphate [cytosol] -> ADP [cytosol] + H+ [cytosol] + Phosphate [cytosol] + 1,2-dihexadecanoyl-sn-glycerol 3-phosphate [periplasm]
   Genes: WP_019135470.1 or WP_019137339.1

61. Phosphatidate transport via ABC system (n-C16:1, periplasm)
   ATP [cytosol] + H2O [cytosol] + 1,2-dihexadec-9-enoyl-sn-glycerol 3-phosphate [cytosol] -> ADP [cytosol] + H+ [cytosol] + Phosphate [cytosol] + 1,2-dihexadec-9-enoyl-sn-glycerol 3-phosphate [periplasm]
   Genes: WP_019135470.1 or WP_019137339.1

62. Phosphatidate transport via ABC system (n-C18:0, periplasm)
   ATP [cytosol] + H2O [cytosol] + 1,2-dioctadecanoyl-sn-glycerol 3-phosphate [cytosol] -> ADP [cytosol] + H+ [cytosol] + Phosphate [cytosol] + 1,2-dioctadecanoyl-sn-glycerol 3-phosphate [periplasm]
   Genes: WP_019135470.1 or WP_019137339.1

63. Phosphatidate transport via ABC system (n-C18:1, periplasm)
   ATP [cytosol] + H2O [cytosol] + 1,2-dioctadec-11-enoyl-sn-glycerol 3-phosphate [cytosol] -> ADP [cytosol] + H+ [cytosol] + Phosphate [cytosol] + 1,2-dioctadec-11-enoyl-sn-glycerol 3-phosphate [periplasm]
   Genes: WP_019135470.1 or WP_019137339.1

64. Phosphatidylethanolamine transport via ABC system (n-C12:0, periplasm)
   ATP [cytosol] + H2O [cytosol] + Phosphatidylethanolamine (didodecanoyl, n-C12:0) [cytosol] -> ADP [cytosol] + H+ [cytosol] + Phosphate [cytosol] + Phosphatidylethanolamine (didodecanoyl, n-C12:0) [periplasm]
   Genes: WP_019135470.1 or WP_019137290.1 or WP_019137339.1

65. Phosphatidylethanolamine transport via ABC system (n-C14:0, periplasm)
   ATP [cytosol] + H2O [cytosol] + Phosphatidylethanolamine (ditetradecanoyl, n-C14:0) [cytosol] -> ADP [cytosol] + H+ [cytosol] + Phosphate [cytosol] + Phosphatidylethanolamine (ditetradecanoyl, n-C14:0) [periplasm]
   Genes: WP_019135470.1 or WP_019137339.1

66. Phosphatidylethanolamine transport via ABC system (n-C14:1, periplasm)
   ATP [cytosol] + H2O [cytosol] + Phosphatidylethanolamine (ditetradec-7-enoyl, n-C14:1) [cytosol] -> ADP [cytosol] + H+ [cytosol] + Phosphate [cytosol] + Phosphatidylethanolamine (ditetradec-7-enoyl, n-C14:1) [periplasm]
   Genes: WP_019135470.1 or WP_019137339.1

67. Phosphatidylethanolamine transport via ABC system (n-C16:0, periplasm)
   ATP [cytosol] + H2O [cytosol] + Phosphatidylethanolamine (dihexadecanoyl, n-C16:0) [cytosol] -> ADP [cytosol] + H+ [cytosol] + Phosphate [cytosol] + Phosphatidylethanolamine (dihexadecanoyl, n-C16:0) [periplasm]
   Genes: WP_019135470.1 or WP_019137290.1 or WP_019137339.1

68. Phosphatidylethanolamine transport via ABC system (n-C16:1, periplasm)
   ATP [cytosol] + H2O [cytosol] + Phosphatidylethanolamine (dihexadec-9enoyl, n-C16:1) [cytosol] -> ADP [cytosol] + H+ [cytosol] + Phosphate [cytosol] + Phosphatidylethanolamine (dihexadec-9enoyl, n-C16:1) [periplasm]
   Genes: WP_019135470.1 or WP_019137290.1 or WP_019137339.1

69. Phosphatidylethanolamine transport via ABC system (n-C18:0, periplasm)
   ATP [cytosol] + H2O [cytosol] + Phosphatidylethanolamine (dioctadecanoyl, n-C18:0) [cytosol] -> ADP [cytosol] + H+ [cytosol] + Phosphate [cytosol] + Phosphatidylethanolamine (dioctadecanoyl, n-C18:0) [periplasm]
   Genes: WP_019135470.1 or WP_019137290.1 or WP_019137339.1

70. Phosphatidylethanolamine transport via ABC system (n-C18:1, periplasm)
   ATP [cytosol] + H2O [cytosol] + Phosphatidylethanolamine (dioctadec-11-enoyl, n-C18:1) [cytosol] -> ADP [cytosol] + H+ [cytosol] + Phosphate [cytosol] + Phosphatidylethanolamine (dioctadec-11-enoyl, n-C18:1) [periplasm]
   Genes: WP_019135470.1 or WP_019137290.1 or WP_019137339.1

71. Phosphatidylglycerol transport via ABC system (n-C12:0, periplasm)
   ATP [cytosol] + H2O [cytosol] + Phosphatidylglycerol (didodecanoyl, n-C12:0) [cytosol] -> ADP [cytosol] + H+ [cytosol] + Phosphate [cytosol] + Phosphatidylglycerol (didodecanoyl, n-C12:0) [periplasm]
   Genes: WP_019135470.1 or WP_019137339.1

72. Phosphatidylglycerol transport via ABC system (n-C14:0, periplasm)
   ATP [cytosol] + H2O [cytosol] + Phosphatidylglycerol (ditetradecanoyl, n-C14:0) [cytosol] -> ADP [cytosol] + H+ [cytosol] + Phosphate [cytosol] + Phosphatidylglycerol (ditetradecanoyl, n-C14:0) [periplasm]
   Genes: WP_019135470.1 or WP_019137339.1

73. Phosphatidylglycerol transport via ABC system (n-C16:0, periplasm)
   ATP [cytosol] + H2O [cytosol] + Phosphatidylglycerol (dihexadecanoyl, n-C16:0) [cytosol] -> ADP [cytosol] + H+ [cytosol] + Phosphate [cytosol] + Phosphatidylglycerol (dihexadecanoyl, n-C16:0) [periplasm]
   Genes: WP_019135470.1 or WP_019137339.1

74. Phosphatidylglycerol transport via ABC system (n-C18:0, periplasm)
   ATP [cytosol] + H2O [cytosol] + Phosphatidylglycerol (dioctadecanoyl, n-C18:0) [cytosol] -> ADP [cytosol] + H+ [cytosol] + Phosphate [cytosol] + Phosphatidylglycerol (dioctadecanoyl, n-C18:0) [periplasm]
   Genes: WP_019135470.1 or WP_019137339.1

75. Phosphatidylglycerol transport via ABC system (n-C18:1, periplasm)
   ATP [cytosol] + H2O [cytosol] + Phosphatidylglycerol (dioctadec-11-enoyl, n-C18:1) [cytosol] -> ADP [cytosol] + H+ [cytosol] + Phosphate [cytosol] + Phosphatidylglycerol (dioctadec-11-enoyl, n-C18:1) [periplasm]
   Genes: WP_019135470.1 or WP_019137339.1

76. Phosphatidylglycerophosphate transport via ABC system (n-C16:0, periplasm)
   ATP [cytosol] + H2O [cytosol] + Phosphatidylglycerophosphate (dihexadecanoyl, n-C16:0) [cytosol] -> ADP [cytosol] + H+ [cytosol] + Phosphate [cytosol] + Phosphatidylglycerophosphate (dihexadecanoyl, n-C16:0) [periplasm]
   Genes: WP_019135470.1 or WP_019137290.1 or WP_019137339.1

77. Protoheme transport via ABC system (periplasm), EC 3.6.3.41
   ATP [cytosol] + H2O [cytosol] + Protoheme [cytosol] -> ADP [cytosol] + H+ [cytosol] + Phosphate [cytosol] + Protoheme [periplasm]

78. Inorganic diphosphatase (one proton translocation) (periplasm), EC 3.6.1.1
   H2O [cytosol] + Diphosphate [cytosol] -> 2 Phosphate [cytosol] + H+ [periplasm]
   Genes: WP_019136223.1

79. Na+/Propionate symporter (periplasm)
   Sodium [periplasm] + Propionate (n-C3:0) [periplasm] -> Sodium [cytosol] + Propionate (n-C3:0) [cytosol]

80. L-proline transport via ABC system (periplasm)
   ATP [cytosol] + H2O [cytosol] + L-Proline [periplasm] -> ADP [cytosol] + H+ [cytosol] + Phosphate [cytosol] + L-Proline [cytosol]
   Genes: WP_019137262.1 and WP_019137263.1 and WP_019137264.1 and WP_019137265.1 and WP_081596404.1

81. Putrescine transport in via proton symport
   H+ [periplasm] + Putrescine [periplasm] -> H+ [cytosol] + Putrescine [cytosol]
   Genes: WP_019135136.1

82. D-ribose transport via ABC system (periplasm), EC 3.6.3.17
   ATP [cytosol] + H2O [cytosol] + D-Ribose [periplasm] -> ADP [cytosol] + H+ [cytosol] + Phosphate [cytosol] + D-Ribose [cytosol]
   Genes: WP_026075539.1 or (WP_019136549.1 and WP_019136550.1 and WP_026075370.1) or (WP_019136549.1 and WP_019136550.1 and WP_019136551.1 and WP_026075370.1) or (WP_019136550.1 and WP_019136551.1 and WP_026075370.1 and WP_051016038.1)

83. Salmochelin S4 transport via ABC system periplasm
   ATP [cytosol] + H2O [cytosol] + Salmochelin-S4 [cytosol] -> ADP [cytosol] + H+ [cytosol] + Phosphate [cytosol] + Salmochelin-S4 [periplasm]
   Genes: WP_019137564.1

84. Sulfoacetate transport via ABC system (periplasm)
   ATP [cytosol] + H2O [cytosol] + Sulfoacetate [periplasm] -> ADP [cytosol] + H+ [cytosol] + Phosphate [cytosol] + Sulfoacetate [cytosol]

85. Taurine transport via ABC system (periplasm), EC 3.6.3.36
   ATP [cytosol] + H2O [cytosol] + Taurine [periplasm] -> ADP [cytosol] + H+ [cytosol] + Phosphate [cytosol] + Taurine [cytosol]

86. Uracil transport in via proton symport (periplasm)
   H+ [periplasm] + Uracil [periplasm] -> H+ [cytosol] + Uracil [cytosol]
   Genes: WP_019135562.1

87. Arginine/agmatine antiport (periplasm)
   Agmatine [cytosol] + L-Arginine [periplasm] <-> L-Arginine [cytosol] + Agmatine [periplasm]

88. Arginine/ornithine antiporter (periplasm)
   Ornithine [cytosol] + L-Arginine [periplasm] <-> L-Arginine [cytosol] + Ornithine [periplasm]
   Genes: WP_019135331.1

89. L-arginine transport out via proton antiport (cytoplasm to periplasm)
   L-Arginine [cytosol] + H+ [periplasm] -> H+ [cytosol] + L-Arginine [periplasm]
   Genes: WP_081596382.1

90. Melibiose transport in via symport (periplasm)
   H+ [periplasm] + Melibiose [periplasm] -> H+ [cytosol] + Melibiose [cytosol]
   Genes: WP_019137210.1

91. Melibiose transport in via antiport (periplasm)
   Melibiose [cytosol] + H+ [periplasm] -> H+ [cytosol] + Melibiose [periplasm]
   Genes: WP_019136795.1

92. L-threonine efflux transport via proton antiport (periplasm)
   L-Threonine [cytosol] + H+ [periplasm] -> H+ [cytosol] + L-Threonine [periplasm]
   Genes: WP_019135821.1

93. L-threonine  via sodium symport (periplasm)
   Sodium [periplasm] + L-Threonine [periplasm] -> Sodium [cytosol] + L-Threonine [cytosol]